KBase model GCF_000018405.1: Reactions with no subsystem (part 1 of 2)
Organism: Desulfosudis oleivorans Hxd3
213 reactions and 182 genes.

1. palmitoyl-lipoteichoic acid synthesis (n=24), linked, glucose substituted (rxn10298_c0), EC 2.4.1.52
   24 UDP-glucose + Palmitoyllipoteichoic acid (n=24), linked, unsubstituted ⇌ 24 UDP + Palmitoyllipoteichoic acid (n=24), linked, glucose substituted  (cytosol)
   Genes: DOLE_RS02445 and DOLE_RS17370

2. FACOAL160(ISO) (rxn05250_c0), EC 6.2.1.3
   ATP + CoA + fa6 → PPi + AMP + fa6coa  (cytosol)
   Genes: DOLE_RS06170 and DOLE_RS16450 and DOLE_RS01120 and DOLE_RS08585 and DOLE_RS01580 and DOLE_RS00820 and DOLE_RS15470 and DOLE_RS08250 and DOLE_RS01700 and DOLE_RS10885

3. isohexadecanoyl-1-acylglycerol-3-phosphate O-acyltransferase (rxn10219_c0), EC 2.3.1.51
   fa6coa + 1-isohexadecanoyl-sn-glycerol 3-phosphate → CoA + H+ + 1,2-diisohexadecanoyl-sn-glycerol 3-phosphate  (cytosol)
   Genes: DOLE_RS00635 and DOLE_RS09670 and DOLE_RS12825 and DOLE_RS05055

4. isohexadecanoyl-phosphatidate cytidylyltransferase (rxn10225_c0), EC 2.7.7.41
   CTP + 1,2-diisohexadecanoyl-sn-glycerol 3-phosphate ⇌ PPi + H+ + CDP-1,2-diisohexadecanoylglycerol  (cytosol)
   Genes: DOLE_RS02420

5. isohexadecanoyl-CDPdiacylglycerol-serine O-phosphatidyltransferase (rxn10231_c0), EC 2.7.8.8
   L-Serine + CDP-1,2-diisohexadecanoylglycerol → CMP + 2 H+ + Diisohexadecanoylphosphatidylserine  (cytosol)
   Genes: DOLE_RS11545 and DOLE_RS11405

6. isohexadecanoyl-phosphatidylserine decarboxylase (rxn10237_c0), EC 4.1.1.65
   2 H+ + Diisohexadecanoylphosphatidylserine ⇌ CO2 + Diisohexadecanoylphosphatidylethanolamine  (cytosol)
   Genes: DOLE_RS11400

7. isohexadecanoyl-CDPdiacylglycerol:sn-glycerol-3-phosphate 3-phosphatidyltransferase (rxn10264_c0), EC 2.7.8.5
   Glycerol-3-phosphate + CDP-1,2-diisohexadecanoylglycerol ⇌ CMP + Diisohexadecanoylphosphatidylglycerophosphate  (cytosol)
   Genes: DOLE_RS12755

8. isohexadecanoyl-Phosphatidylglycerophosphate phosphohydrolase (rxn10270_c0), EC 3.1.3.27
   H2O + Diisohexadecanoylphosphatidylglycerophosphate → Phosphate + H+ + Diisohexadecanoylphosphatidylglycerol  (cytosol)
   Genes: DOLE_RS06485

9. isohexadecanoyl-cardiolipin synthase (rxn10342_c0)
   2 Diisohexadecanoylphosphatidylglycerol ⇌ Glycerol + Isohexadecanoylcardiolipin (B. subtilis)  (cytosol)
   Genes: DOLE_RS11955

10. stearoyl-cardiolipin synthase (rxn10336_c0)
   2 Phosphatidylglycerol dioctadecanoyl ⇌ Glycerol + Stearoylcardiolipin (B. subtilis)  (cytosol)
   Genes: DOLE_RS11955

11. isoheptadecanoyl-cardiolipin synthase (rxn10337_c0)
   2 Diisoheptadecanoylphosphatidylglycerol ⇌ Glycerol + Isoheptadecanoylcardiolipin (B. subtilis)  (cytosol)
   Genes: DOLE_RS11955

12. anteisoheptadecanoyl-cardiolipin synthase (rxn10338_c0)
   2 Dianteisoheptadecanoylphosphatidylglycerol ⇌ Glycerol + Anteisoheptadecanoylcardiolipin (B. subtilis)  (cytosol)
   Genes: DOLE_RS11955

13. myristoyl-cardiolipin synthase (rxn10335_c0)
   2 Phosphatidylglycerol ditetradecanoyl ⇌ Glycerol + Myristoylcardiolipin (B. subtilis)  (cytosol)
   Genes: DOLE_RS11955

14. isopentadecanoyl-cardiolipin synthase (rxn10340_c0)
   2 Diisopentadecanoylphosphatidylglycerol ⇌ Glycerol + Isopentadecanoylcardiolipin (B. subtilis)  (cytosol)
   Genes: DOLE_RS11955

15. palmitoyl-cardiolipin synthase (rxn10334_c0)
   2 Phosphatidylglycerol dihexadecanoyl ⇌ Glycerol + Palmitoylcardiolipin (B. subtilis)  (cytosol)
   Genes: DOLE_RS11955

16. isotetradecanoyl-cardiolipin synthase (rxn10339_c0)
   2 Diisotetradecanoylphosphatidylglycerol ⇌ Glycerol + Isotetradecanoylcardiolipin (B. subtilis)  (cytosol)
   Genes: DOLE_RS11955

17. anteisopentadecanoyl-cardiolipin synthase (rxn10341_c0)
   2 Dianteisopentadecanoylphosphatidylglycerol ⇌ Glycerol + Anteisopentadecanoylcardiolipin (B. subtilis)  (cytosol)
   Genes: DOLE_RS11955

18. GramNegativeBiomass auto biomass (bio1_biomass)
   35.5403 H2O + 40.1102 ATP + 0.00309647 NAD + 0.00309647 NADP + 0.00309647 CoA + 0.00309647 FAD + 0.00309647 Pyridoxal phosphate + 0.00309647 S-Adenosyl-L-methionine + 0.219088 L-Glutamate + 0.00309647 Heme + 0.00309647 Mn2+ + 0.50987 Glycine + 0.00309647 Zn2+ + 0.427934 L-Alanine + 0.135407 GTP + 0.285438 L-Lysine + 0.200831 L-Aspartate + 0.00309647 GSH + 0.00309647 Sulfate + 0.246697 L-Arginine + 0.0841036 CTP + 0.219088 L-Glutamine + 0.179456 L-Serine + 0.00309647 TPP + 0.00309647 Cu2+ + 0.127801 L-Methionine + 0.0908319 UTP + 0.00309647 Ca2+ + 0.0472019 L-Tryptophan + 0.154519 L-Phenylalanine + 0.120677 L-Tyrosine + 0.0761465 L-Cysteine + 0.00309647 Tetrahydrofolate + 0.00309647 Cl- + 0.375389 L-Leucine + 0.0140332 dATP + 0.00309647 Putrescine + 0.0792636 L-Histidine + 0.184355 L-Proline + 0.200831 L-Asparagine + 0.00309647 Co2+ + 0.352233 L-Valine + 0.211073 L-Threonine + 0.00309647 Calomide + 0.00309647 10-Formyltetrahydrofolate + 0.00309647 K+ + 0.00309647 Riboflavin + 0.0180061 dGTP + 0.00309647 Mg + 0.00309647 Spermidine + 0.241799 L-Isoleucine + 0.00309647 5-Methyltetrahydrofolate + 0.0180061 dCTP + 0.0140332 TTP + 0.00309647 Siroheme + 0.0250106 Bactoprenyl diphosphate + 0.00309647 Fe2+ + 0.00309647 fe3 + 0.00309647 ACP + 0.00309647 2-Demethylmenaquinone 8 + 0.0250106 core oligosaccharide lipid A + 0.00309647 Menaquinone 8 + 0.010648 phosphatidylethanolamine dioctadecanoyl + 0.010648 Phosphatidylglycerol dioctadecanoyl + 0.00309647 Ubiquinone-8 + 0.0250106 Peptidoglycan polymer (n subunits) + 0.010648 Diisoheptadecanoylphosphatidylethanolamine + 0.010648 Dianteisoheptadecanoylphosphatidylethanolamine + 0.010648 Diisoheptadecanoylphosphatidylglycerol + 0.010648 Dianteisoheptadecanoylphosphatidylglycerol + 0.010648 Stearoylcardiolipin (B. subtilis) + 0.010648 Isoheptadecanoylcardiolipin (B. subtilis) + 0.010648 Anteisoheptadecanoylcardiolipin (B. subtilis) + Protein biosynthesis + DNA replication + RNA transcription → 40 ADP + 39.9969 Phosphate + 0.484597 PPi + 40 H+ + 0.00309647 Dimethylbenzimidazole + 0.00309647 Cobinamide + Biomass + 0.00309647 apo-ACP + 0.0250106 Peptidoglycan polymer (n-1 subunits)  (cytosol)

19. Teichoic acid (glucose substituted) export (rxn10195_c0), EC 3.6.3.40
   Prenol-45n teichoic acid-glucose substituted + Peptidoglycan polymer (n-1 subunits) ⇌ H+ + Undecaprenylphosphate + glycerol teichoic acid (n=45), linked, glucose substituted  (cytosol)
   Genes: DOLE_RS06585

20. Teichoic acid (unsubstituted) export (rxn10194_c0), EC 3.6.3.40
   Prenol-45n teichoic acid + Peptidoglycan polymer (n-1 subunits) ⇌ H+ + Undecaprenylphosphate + glycerol teichoic acid (n=45), linked, unsubstituted  (cytosol)
   Genes: DOLE_RS06585

21. Teichoic acid (D-alanine substituted) export (rxn10196_c0), EC 3.6.3.40
   Prenol-45n teichoic acid-alanine substituted + Peptidoglycan polymer (n-1 subunits) ⇌ H+ + Undecaprenylphosphate + glycerol teichoic acid (n=45), linked, D-ala substituted  (cytosol)
   Genes: DOLE_RS06585

22. Peptidoglycan subunit synthesis (rxn10199_c0)
   Undecaprenyl-diphospho-N-acetylmuramoyl--N-acetylglucosamine-L-ala-D-glu-meso-2-6-diaminopimeloyl-D-ala-D-ala + Peptidoglycan polymer (n-1 subunits) ⇌ Bactoprenyl diphosphate + Peptidoglycan polymer (n subunits)  (cytosol)
   Genes: DOLE_RS13010 and DOLE_RS00665 and DOLE_RS04670

23. isohexadecanoyl-glycerol-3-phosphate O-acyltransferase (rxn10210_c0), EC 2.3.1.15
   Glycerol-3-phosphate + fa6coa → CoA + 1-isohexadecanoyl-sn-glycerol 3-phosphate  (cytosol)
   Genes: DOLE_RS10210 or DOLE_RS01935

24. anteisoheptadecanoyl-lipoteichoic acid synthesis (n=24), linked, N-acetylglucosamine substituted (rxn10311_c0), EC 2.7.8.-
   24 UDP-N-acetylglucosamine + Anteisoheptadecanoyllipoteichoic acid (n=24), linked, unsubstituted ⇌ 24 UDP + Anteisoheptadecanoyllipoteichoic acid (n=24), linked, N-acetyl-D-glucosamine  (cytosol)
   Genes: DOLE_RS06665

25. citrate hydroxymutase (rxn00973_c0), EC 4.2.1.3
   Citrate ⇌ Isocitrate  (cytosol)
   Genes: DOLE_RS05155
   KEGG R01324

26. DNA replication (rxn13783_c0)
   → DNA replication  (cytosol)
   Genes: DOLE_RS09690 and DOLE_RS00130 and DOLE_RS03465 and DOLE_RS15040 and DOLE_RS12540 and DOLE_RS08815 and DOLE_RS06085 and DOLE_RS00475 and DOLE_RS01300 and DOLE_RS02750 and DOLE_RS00005 and DOLE_RS10870 and DOLE_RS00470 and DOLE_RS08835 and DOLE_RS00225 and DOLE_RS16490 and DOLE_RS15020 and DOLE_RS11070

27. aminopeptidase (rxn12637_c0), EC 3.4.13.18
   H2O + gly-asp-L ⇌ Glycine + L-Aspartate  (cytosol)
   Genes: DOLE_RS11295 or DOLE_RS08590

28. Gly-Phe aminopeptidase (rxn12846_c0), EC 3.4.11.2
   H2O + Gly-Phe ⇌ Glycine + L-Phenylalanine  (cytosol)
   Genes: DOLE_RS11295 or DOLE_RS08590

29. aminopeptidase (rxn12641_c0), EC 3.4.13.18
   H2O + L-alanylglycine ⇌ Glycine + L-Alanine  (cytosol)
   Genes: DOLE_RS11295 or DOLE_RS08590

30. Gly-Try aminopeptidase (rxn12847_c0), EC 3.4.11.2
   H2O + Gly-Tyr ⇌ Glycine + L-Tyrosine  (cytosol)
   Genes: DOLE_RS11295 or DOLE_RS08590

31. aminopeptidase (rxn12646_c0), EC 3.4.13.18
   H2O + Gly-Gln ⇌ Glycine + L-Glutamine  (cytosol)
   Genes: DOLE_RS11295 or DOLE_RS08590

32. Gly-Cys aminopeptidase (rxn12844_c0), EC 3.4.11.2
   H2O + Gly-Cys ⇌ Glycine + L-Cysteine  (cytosol)
   Genes: DOLE_RS11295 or DOLE_RS08590

33. methionyl aminopeptidase (rxn12634_c0)
   H2O + gly-glu-L ⇌ L-Glutamate + Glycine  (cytosol)
   Genes: DOLE_RS11295 or DOLE_RS08590

34. 10-Formyltetrahydrofolate:L-glutamate ligase (ADP-forming) (rxn01210_c0), EC 6.3.2.12, 6.3.2.17
   ATP + L-Glutamate + 10-Formyltetrahydrofolate → ADP + Phosphate + H+ + 10-Formyl-THF-L-glutamate  (cytosol)
   Genes: DOLE_RS02360
   KEGG R01654

35. methionyl aminopeptidase (rxn12640_c0)
   H2O + ala-L-glu-L ⇌ L-Glutamate + L-Alanine  (cytosol)
   Genes: DOLE_RS11295 or DOLE_RS08590

36. 4-Hydroxy-L-glutamate:2-oxoglutarate aminotransferase (rxn02339_c0), EC 2.6.1.23
   2-Oxoglutarate + 4-Hydroxy-L-glutamate ⇌ L-Glutamate + 4-Hydroxy-2-oxoglutarate  (cytosol)
   Genes: DOLE_RS03000 and DOLE_RS00405 and DOLE_RS08145
   KEGG R03266

37. methionyl aminopeptidase (rxn12644_c0)
   H2O + ala-L-Thr-L ⇌ L-Alanine + L-Threonine  (cytosol)
   Genes: DOLE_RS11295 or DOLE_RS08590

38. aminopeptidase (rxn12639_c0), EC 3.4.13.18
   H2O + Ala-Gln ⇌ L-Alanine + L-Glutamine  (cytosol)
   Genes: DOLE_RS11295 or DOLE_RS08590

39. aminopeptidase (rxn12633_c0), EC 3.4.13.18
   H2O + ala-L-asp-L ⇌ L-Alanine + L-Aspartate  (cytosol)
   Genes: DOLE_RS11295 or DOLE_RS08590

40. aminopeptidase (rxn12642_c0), EC 3.4.13.18
   H2O + Ala-His ⇌ L-Alanine + L-Histidine  (cytosol)
   Genes: DOLE_RS11295 or DOLE_RS08590

41. methionyl aminopeptidase (rxn12636_c0)
   H2O + H+ + met-L-ala-L ⇌ L-Alanine + L-Methionine  (cytosol)
   Genes: DOLE_RS11295 or DOLE_RS08590

42. aminopeptidase (rxn12635_c0), EC 3.4.13.18
   H2O + Gly-Met ⇌ Glycine + L-Methionine  (cytosol)
   Genes: DOLE_RS11295 or DOLE_RS08590

43. Gly-Leu aminopeptidase (rxn12845_c0), EC 3.4.11.2
   H2O + Gly-Leu ⇌ Glycine + L-Leucine  (cytosol)
   Genes: DOLE_RS11295 or DOLE_RS08590

44. methionyl aminopeptidase (rxn12645_c0)
   H2O + gly-asn-L ⇌ Glycine + L-Asparagine  (cytosol)
   Genes: DOLE_RS11295 or DOLE_RS08590

45. isopentadecanoyl-lipoteichoic acid synthesis (n=24), linked, glucose substituted (rxn10304_c0), EC 2.4.1.52
   24 UDP-glucose + Isopentadecanoyllipoteichoic acid (n=24), linked, unsubstituted ⇌ 24 UDP + Isopentadecanoyllipoteichoic acid (n=24), linked, glucose substituted  (cytosol)
   Genes: DOLE_RS02445 and DOLE_RS17370

46. 4-methyl-pentanoyl-ACP:malonyl-[acyl-carrier-protein] C-acyltransferase (decarboxylating) (rxn05413_c0), EC 2.3.1.0
   Malonyl-acyl-carrierprotein- + 4-methyl-pentanoyl-ACP → CO2 + ACP + 6-methyl-3-oxo-heptanoyl-ACP  (cytosol)
   Genes: DOLE_RS09510

47. [Acyl-carrier-protein] acetyltransferase (rxn12933_c0)
   Lauroyl-CoA + ACP → CoA + Dodecanoyl-ACP  (cytosol)

48. [Acyl-carrier-protein] acetyltransferase (rxn05457_c0)
   Myristoyl-CoA + ACP → CoA + Myristoyl-ACP  (cytosol)

49. 3-methylbutanoyl-CoA:[acyl-carrier-protein] transferase (rxn05383_c0), EC 2.3.1.0
   Isovaleryl-CoA + ACP → CoA + H+ + isovaleryl-ACP  (cytosol)

50. 3-methylbutanoyl-ACP:malonyl-[acyl-carrier-protein] C-acyltransferase (decarboxylating) (rxn05384_c0), EC 2.3.1.0
   Malonyl-acyl-carrierprotein- + isovaleryl-ACP → CO2 + ACP + 5-methyl-3-oxo-hexanoyl-ACP  (cytosol)
   Genes: DOLE_RS09510

51. 2-methylbutanoyl-CoA:[acyl-carrier-protein] transferase (rxn05358_c0), EC 2.3.1.0
   2-Methylbutyryl-CoA + ACP → CoA + H+ + 2-methylbutyryl-ACP  (cytosol)

52. 4-methyl-3-oxo-hexanoyl-ACP:malonyl-[acyl-carrier-protein] C-acyltransferase (decarboxylating) (rxn05359_c0), EC 2.3.1.0
   Malonyl-acyl-carrierprotein- + 2-methylbutyryl-ACP → CO2 + ACP + 4-methyl-3-oxo-hexanoyl-ACP  (cytosol)
   Genes: DOLE_RS09510

53. 4-methyl-3-oxo-hexanoyl-ACP:NADP+ oxidoreductase (rxn05360_c0), EC 1.1.1.0
   NADPH + H+ + 4-methyl-3-oxo-hexanoyl-ACP ⇌ NADP + 4-methyl-3-hydroxy-hexanoyl-ACP  (cytosol)
   Genes: DOLE_RS08265 and DOLE_RS13465 and DOLE_RS10715

54. 4-methyl-3-hydroxy-hexanoyl-ACP hydro-lyase (rxn05361_c0), EC 4.2.1.0
   4-methyl-3-hydroxy-hexanoyl-ACP → H2O + 4-methyl-trans-hex-2-enoyl-ACP  (cytosol)

55. 4-methyl-trans-hex-2-enoyl-ACP:NAD+ oxidoreductase (A-specific) (rxn05433_c0), EC 1.3.1.0
   NADH + H+ + 4-methyl-trans-hex-2-enoyl-ACP → NAD + 4-methyl-hexanoyl-ACP  (cytosol)

56. 4-methyl-hexanoyl-ACP:malonyl-[acyl-carrier-protein] C-acyltransferase (decarboxylating) (rxn05363_c0), EC 2.3.1.0
   Malonyl-acyl-carrierprotein- + 4-methyl-hexanoyl-ACP → CO2 + ACP + 6-methyl-3-oxo-octanoyl-ACP  (cytosol)
   Genes: DOLE_RS09510

57. 6-methyl-3-oxo-octanoyl-ACP:NADP+ oxidoreductase (rxn05364_c0), EC 1.1.1.0
   NADPH + H+ + 6-methyl-3-oxo-octanoyl-ACP ⇌ NADP + 6-methyl-3-hydroxy-octanoyl-ACP  (cytosol)
   Genes: DOLE_RS08265 and DOLE_RS13465 and DOLE_RS10715

58. 6-methyl-3-hydroxy-octanoyl-ACP hydro-lyase (rxn05365_c0), EC 4.2.1.0
   6-methyl-3-hydroxy-octanoyl-ACP → H2O + 6-methyl-trans-oct-2-enoyl-ACP  (cytosol)

59. 6-methyl-trans-oct-2-enoyl-ACP:NAD+ oxidoreductase (A-specific) (rxn05434_c0), EC 1.3.1.0
   NADH + H+ + 6-methyl-trans-oct-2-enoyl-ACP → NAD + 6-methyl-octanoyl-ACP  (cytosol)

60. 6-methyl-octanoyl-ACP:malonyl-[acyl-carrier-protein] C-acyltransferase (decarboxylating) (rxn05367_c0), EC 2.3.1.0
   Malonyl-acyl-carrierprotein- + 6-methyl-octanoyl-ACP → CO2 + ACP + 8-methyl-3-oxo-decanoyl-ACP  (cytosol)
   Genes: DOLE_RS09510

61. 8-methyl-3-oxo-decanoyl-ACP:NADP+ oxidoreductase (rxn05368_c0), EC 1.1.1.0
   NADPH + H+ + 8-methyl-3-oxo-decanoyl-ACP ⇌ NADP + 8-methyl-3-hydroxy-decanoyl-ACP  (cytosol)
   Genes: DOLE_RS08265 and DOLE_RS13465 and DOLE_RS10715

62. 8-methyl-3-hydroxy-decanoyl-ACP hydro-lyase (rxn05369_c0), EC 4.2.1.0
   8-methyl-3-hydroxy-decanoyl-ACP → H2O + 8-methyl-trans-dec-2-enoyl-ACP  (cytosol)

63. 8-methyl-trans-dec-2-enoyl-ACP:NAD+ oxidoreductase (A-specific) (rxn05435_c0), EC 1.3.1.0
   NADH + H+ + 8-methyl-trans-dec-2-enoyl-ACP → NAD + 8-methyl-decanoyl-ACP  (cytosol)

64. 8-methyl-decanoyl-ACP:malonyl-[acyl-carrier-protein] C-acyltransferase (decarboxylating) (rxn05371_c0), EC 2.3.1.0
   Malonyl-acyl-carrierprotein- + 8-methyl-decanoyl-ACP → CO2 + ACP + 10-methyl-3-oxo-dodecanoyl-ACP  (cytosol)
   Genes: DOLE_RS09510

65. 10-methyl-3-oxo-dodecanoyl-ACP:NADP+ oxidoreductase (rxn05372_c0), EC 1.1.1.0
   NADPH + H+ + 10-methyl-3-oxo-dodecanoyl-ACP ⇌ NADP + 10-methyl-3-hydroxy-dodecanoyl-ACP  (cytosol)
   Genes: DOLE_RS08265 and DOLE_RS13465 and DOLE_RS10715

66. 10-methyl-3-hydroxy-dodecanoyl-ACP hydro-lyase (rxn05373_c0), EC 4.2.1.0
   10-methyl-3-hydroxy-dodecanoyl-ACP → H2O + 10-methyl-trans-dodec-2-enoyl-ACP  (cytosol)

67. 10-methyl-trans-dodec-2-enoyl-ACP:NAD+ oxidoreductase (A-specific) (rxn05436_c0), EC 1.3.1.0
   NADH + H+ + 10-methyl-trans-dodec-2-enoyl-ACP → NAD + 10-methyl-dodecanoyl-ACP  (cytosol)

68. 10-methyl-dodecanoyl-ACP:malonyl-[acyl-carrier-protein] C-acyltransferase (decarboxylating) (rxn05375_c0), EC 2.3.1.0
   Malonyl-acyl-carrierprotein- + 10-methyl-dodecanoyl-ACP → CO2 + ACP + 12-methyl-3-oxo-tetra-decanoyl-ACP  (cytosol)
   Genes: DOLE_RS09510

69. 12-methyl-3-oxo-tetra-decanoyl-ACP:NADP+ oxidoreductase (rxn05376_c0), EC 1.1.1.0
   NADPH + H+ + 12-methyl-3-oxo-tetra-decanoyl-ACP ⇌ NADP + 12-methyl-3-hydroxy-tetra-decanoyl-ACP  (cytosol)
   Genes: DOLE_RS08265 and DOLE_RS13465 and DOLE_RS10715

70. 12-methyl-3-hydroxy-tetra-decanoyl-ACP hydro-lyase (rxn05377_c0), EC 4.2.1.0
   12-methyl-3-hydroxy-tetra-decanoyl-ACP → H2O + 12-methyl-trans-tetra-dec-2-enoyl-ACP  (cytosol)

71. 12-methyl-trans-tetra-dec-2-enoyl-ACP:NAD+ oxidoreductase (A-specific) (rxn05437_c0), EC 1.3.1.0
   NADH + H+ + 12-methyl-trans-tetra-dec-2-enoyl-ACP → NAD + 12-methyl-tetra-decanoyl-ACP  (cytosol)

72. 12-methyl-tetra-decanoyl-ACP:malonyl-[acyl-carrier-protein] C-acyltransferase (decarboxylating) (rxn05379_c0), EC 2.3.1.0
   Malonyl-acyl-carrierprotein- + 12-methyl-tetra-decanoyl-ACP → CO2 + ACP + 14-methyl-3-oxo-hexa-decanoyl-ACP  (cytosol)
   Genes: DOLE_RS09510

73. 14-methyl-3-oxo-hexa-decanoyl-ACP:NADP+ oxidoreductase (rxn05380_c0), EC 1.1.1.0
   NADPH + H+ + 14-methyl-3-oxo-hexa-decanoyl-ACP ⇌ NADP + 14-methyl-3-hydroxy-hexa-decanoyl-ACP  (cytosol)
   Genes: DOLE_RS08265 and DOLE_RS13465 and DOLE_RS10715

74. 14-methyl-3-hydroxy-hexa-decanoyl-ACP hydro-lyase (rxn05381_c0), EC 4.2.1.0
   14-methyl-3-hydroxy-hexa-decanoyl-ACP → H2O + 14-methyl-trans-hexa-dec-2-enoyl-ACP  (cytosol)

75. 14-methyl-trans-hexa-dec-2-enoyl-ACP:NAD+ oxidoreductase (A-specific) (rxn05438_c0), EC 1.3.1.0
   NADH + H+ + 14-methyl-trans-hexa-dec-2-enoyl-ACP → NAD + 14-methyl-hexa-decanoyl-ACP  (cytosol)

76. 14-methyl-hexa-decanoyl-ACP:[acyl-carrier-protein] transferase (rxn05452_c0), EC 2.3.1.0
   CoA + 2 H+ + 14-methyl-hexa-decanoyl-ACP → fa12coa + ACP  (cytosol)

77. anteisoheptadecanoyl-1-acylglycerol-3-phosphate O-acyltransferase (rxn10215_c0), EC 2.3.1.51
   fa12coa + 1-anteisoheptadecanoyl-sn-glycerol 3-phosphate → CoA + H+ + 1,2-dianteisoheptadecanoyl-sn-glycerol 3-phosphate  (cytosol)
   Genes: DOLE_RS00635 and DOLE_RS09670 and DOLE_RS12825 and DOLE_RS05055

78. anteisoheptadecanoyl-phosphatidate cytidylyltransferase (rxn10221_c0), EC 2.7.7.41
   CTP + 1,2-dianteisoheptadecanoyl-sn-glycerol 3-phosphate ⇌ PPi + H+ + CDP-1,2-dianteisoheptadecanoylglycerol  (cytosol)
   Genes: DOLE_RS02420

79. anteisoheptadecanoyl-CDPdiacylglycerol-serine O-phosphatidyltransferase (rxn10227_c0), EC 2.7.8.8
   L-Serine + CDP-1,2-dianteisoheptadecanoylglycerol → CMP + 2 H+ + Dianteisoheptadecanoylphosphatidylserine  (cytosol)
   Genes: DOLE_RS11545 and DOLE_RS11405

80. anteisoheptadecanoyl-phosphatidylserine decarboxylase (rxn10233_c0), EC 4.1.1.65
   2 H+ + Dianteisoheptadecanoylphosphatidylserine ⇌ CO2 + Dianteisoheptadecanoylphosphatidylethanolamine  (cytosol)
   Genes: DOLE_RS11400

81. anteisoheptadecanoyl-CDPdiacylglycerol:sn-glycerol-3-phosphate 3-phosphatidyltransferase (rxn10260_c0), EC 2.7.8.5
   Glycerol-3-phosphate + CDP-1,2-dianteisoheptadecanoylglycerol ⇌ CMP + Dianteisoheptadecanoylphosphatidylglycerophosphate  (cytosol)
   Genes: DOLE_RS12755

82. anteisoheptadecanoyl-Phosphatidylglycerophosphate phosphohydrolase (rxn10266_c0), EC 3.1.3.27
   H2O + Dianteisoheptadecanoylphosphatidylglycerophosphate → Phosphate + H+ + Dianteisoheptadecanoylphosphatidylglycerol  (cytosol)
   Genes: DOLE_RS06485

83. anteisoheptadecanoyl-glycerol-3-phosphate O-acyltransferase (rxn10206_c0), EC 2.3.1.15
   Glycerol-3-phosphate + fa12coa → CoA + 1-anteisoheptadecanoyl-sn-glycerol 3-phosphate  (cytosol)
   Genes: DOLE_RS10210 or DOLE_RS01935

84. 5-methyl-3-oxo-hexanoyl-ACP:NADP+ oxidoreductase (rxn05385_c0), EC 1.1.1.0
   NADPH + H+ + 5-methyl-3-oxo-hexanoyl-ACP ⇌ NADP + 5-methyl-3-hydroxy-hexanoyl-ACP  (cytosol)
   Genes: DOLE_RS08265 and DOLE_RS13465 and DOLE_RS10715

85. 5-methyl-3-hydroxy-hexanoyl-ACP hydro-lyase (rxn05386_c0), EC 4.2.1.0
   5-methyl-3-hydroxy-hexanoyl-ACP → H2O + 5-methyl-trans-hex-2-enoyl-ACP  (cytosol)

86. 5-methyl-trans-hex-2-enoyl-ACP:NAD+ oxidoreductase (A-specific) (rxn05439_c0), EC 1.3.1.0
   NADH + H+ + 5-methyl-trans-hex-2-enoyl-ACP → NAD + 5-methyl-hexanoyl-ACP  (cytosol)

87. 5-methyl-hexanoyl-ACP:malonyl-[acyl-carrier-protein] C-acyltransferase (decarboxylating) (rxn05388_c0), EC 2.3.1.0
   Malonyl-acyl-carrierprotein- + 5-methyl-hexanoyl-ACP → CO2 + ACP + 7-methyl-3-oxo-octanoyl-ACP  (cytosol)
   Genes: DOLE_RS09510

88. 7-methyl-3-oxo-octanoyl-ACP:NADP+ oxidoreductase (rxn05389_c0), EC 1.1.1.0
   NADPH + H+ + 7-methyl-3-oxo-octanoyl-ACP ⇌ NADP + 7-methyl-3-hydroxy-octanoyl-ACP  (cytosol)
   Genes: DOLE_RS08265 and DOLE_RS13465 and DOLE_RS10715

89. 7-methyl-3-hydroxy-octanoyl-ACP hydro-lyase (rxn05390_c0), EC 4.2.1.0
   7-methyl-3-hydroxy-octanoyl-ACP → H2O + 7-methyl-trans-oct-2-enoyl-ACP  (cytosol)

90. 7-methyl-trans-oct-2-enoyl-ACP:NAD+ oxidoreductase (A-specific) (rxn05440_c0), EC 1.3.1.0
   NADH + H+ + 7-methyl-trans-oct-2-enoyl-ACP → NAD + 7-methyl-octanoyl-ACP  (cytosol)

91. 7-methyl-octanoyl-ACP:malonyl-[acyl-carrier-protein] C-acyltransferase (decarboxylating) (rxn05392_c0), EC 2.3.1.0
   Malonyl-acyl-carrierprotein- + 7-methyl-octanoyl-ACP → CO2 + ACP + 9-methyl-3-oxo-decanoyl-ACP  (cytosol)
   Genes: DOLE_RS09510

92. 9-methyl-3-oxo-decanoyl-ACP:NADP+ oxidoreductase (rxn05393_c0), EC 1.1.1.0
   NADPH + H+ + 9-methyl-3-oxo-decanoyl-ACP ⇌ NADP + 9-methyl-3-hydroxy-decanoyl-ACP  (cytosol)
   Genes: DOLE_RS08265 and DOLE_RS13465 and DOLE_RS10715

93. 9-methyl-3-hydroxy-decanoyl-ACP hydro-lyase (rxn05394_c0), EC 4.2.1.0
   9-methyl-3-hydroxy-decanoyl-ACP → H2O + 9-methyl-trans-dec-2-enoyl-ACP  (cytosol)

94. 9-methyl-trans-dec-2-enoyl-ACP:NAD+ oxidoreductase (A-specific) (rxn05441_c0), EC 1.3.1.0
   NADH + H+ + 9-methyl-trans-dec-2-enoyl-ACP → NAD + 9-methyl-decanoyl-ACP  (cytosol)

95. 9-methyl-decanoyl-ACP:malonyl-[acyl-carrier-protein] C-acyltransferase (decarboxylating) (rxn05396_c0), EC 2.3.1.0
   Malonyl-acyl-carrierprotein- + 9-methyl-decanoyl-ACP → CO2 + ACP + 11-methyl-3-oxo-dodecanoyl-ACP  (cytosol)
   Genes: DOLE_RS09510

96. 11-methyl-3-oxo-dodecanoyl-ACP:NADP+ oxidoreductase (rxn05397_c0), EC 1.1.1.0
   NADPH + H+ + 11-methyl-3-oxo-dodecanoyl-ACP ⇌ NADP + 11-methyl-3-hydroxy-dodecanoyl-ACP  (cytosol)
   Genes: DOLE_RS08265 and DOLE_RS13465 and DOLE_RS10715

97. 11-methyl-3-hydroxy-dodecanoyl-ACP hydro-lyase (rxn05398_c0), EC 4.2.1.0
   11-methyl-3-hydroxy-dodecanoyl-ACP → H2O + 11-methyl-trans-dodec-2-enoyl-ACP  (cytosol)

98. 11-methyl-trans-dodec-2-enoyl-ACP:NAD+ oxidoreductase (A-specific) (rxn05442_c0), EC 1.3.1.0
   NADH + H+ + 11-methyl-trans-dodec-2-enoyl-ACP → NAD + 11-methyl-dodecanoyl-ACP  (cytosol)

99. 11-methyl-dodecanoyl-ACP:malonyl-[acyl-carrier-protein] C-acyltransferase (decarboxylating) (rxn05400_c0), EC 2.3.1.0
   Malonyl-acyl-carrierprotein- + 11-methyl-dodecanoyl-ACP → CO2 + ACP + 13-methyl-3-oxo-tetra-decanoyl-ACP  (cytosol)
   Genes: DOLE_RS09510

100. 13-methyl-3-oxo-tetra-decanoyl-ACP:NADP+ oxidoreductase (rxn05401_c0), EC 1.1.1.0
   NADPH + H+ + 13-methyl-3-oxo-tetra-decanoyl-ACP ⇌ NADP + 13-methyl-3-hydroxy-tetra-decanoyl-ACP  (cytosol)
   Genes: DOLE_RS08265 and DOLE_RS13465 and DOLE_RS10715

101. 13-methyl-3-hydroxy-tetra-decanoyl-ACP hydro-lyase (rxn05402_c0), EC 4.2.1.0
   13-methyl-3-hydroxy-tetra-decanoyl-ACP → H2O + 13-methyl-trans-tetra-dec-2-enoyl-ACP  (cytosol)

102. 13-methyl-trans-tetra-dec-2-enoyl-ACP:NAD+ oxidoreductase (A-specific) (rxn05443_c0), EC 1.3.1.0
   NADH + H+ + 13-methyl-trans-tetra-dec-2-enoyl-ACP → NAD + 13-methyl-tetra-decanoyl-ACP  (cytosol)

103. 13-methyl-tetra-decanoyl-ACP:malonyl-[acyl-carrier-protein] C-acyltransferase (decarboxylating) (rxn05404_c0), EC 2.3.1.0
   Malonyl-acyl-carrierprotein- + 13-methyl-tetra-decanoyl-ACP → CO2 + ACP + 15-methyl-3-oxo-hexa-decanoyl-ACP  (cytosol)
   Genes: DOLE_RS09510

104. 15-methyl-3-oxo-hexa-decanoyl-ACP:NADP+ oxidoreductase (rxn05405_c0), EC 1.1.1.0
   NADPH + H+ + 15-methyl-3-oxo-hexa-decanoyl-ACP ⇌ NADP + 15-methyl-3-hydroxy-hexa-decanoyl-ACP  (cytosol)
   Genes: DOLE_RS08265 and DOLE_RS13465 and DOLE_RS10715

105. 15-methyl-3-hydroxy-hexa-decanoyl-ACP hydro-lyase (rxn05406_c0), EC 4.2.1.0
   15-methyl-3-hydroxy-hexa-decanoyl-ACP → H2O + 15-methyl-trans-hexa-dec-2-enoyl-ACP  (cytosol)

106. 15-methyl-trans-hexa-dec-2-enoyl-ACP:NAD+ oxidoreductase (A-specific) (rxn05444_c0), EC 1.3.1.0
   NADH + H+ + 15-methyl-trans-hexa-dec-2-enoyl-ACP → NAD + 15-methyl-hexa-decanoyl-ACP  (cytosol)

107. 15-methyl-hexa-decanoyl-ACP:[acyl-carrier-protein] transferase (rxn05454_c0), EC 2.3.1.0
   CoA + 2 H+ + 15-methyl-hexa-decanoyl-ACP → fa11coa + ACP  (cytosol)

108. isoheptadecanoyl-glycerol-3-phosphate O-acyltransferase (rxn10205_c0), EC 2.3.1.15
   Glycerol-3-phosphate + fa11coa → CoA + 1-isoheptadecanoyl-sn-glycerol 3-phosphate  (cytosol)
   Genes: DOLE_RS10210 or DOLE_RS01935

109. isoheptadecanoyl-1-acylglycerol-3-phosphate O-acyltransferase (rxn10214_c0), EC 2.3.1.51
   fa11coa + 1-isoheptadecanoyl-sn-glycerol 3-phosphate → CoA + H+ + 1,2-diisoheptadecanoyl-sn-glycerol 3-phosphate  (cytosol)
   Genes: DOLE_RS00635 and DOLE_RS09670 and DOLE_RS12825 and DOLE_RS05055

110. isoheptadecanoyl-phosphatidate cytidylyltransferase (rxn10220_c0), EC 2.7.7.41
   CTP + 1,2-diisoheptadecanoyl-sn-glycerol 3-phosphate ⇌ PPi + H+ + CDP-1,2-diisoheptadecanoylglycerol  (cytosol)
   Genes: DOLE_RS02420

111. isoheptadecanoyl-CDPdiacylglycerol-serine O-phosphatidyltransferase (rxn10226_c0), EC 2.7.8.8
   L-Serine + CDP-1,2-diisoheptadecanoylglycerol → CMP + 2 H+ + Diisoheptadecanoylphosphatidylserine  (cytosol)
   Genes: DOLE_RS11545 and DOLE_RS11405